Pathway: Biosynthesis of secondary metabolites - Saccharolobus islandicus REY15A (part 2 of 2)
KEGG pathway sir01110
Organism: Saccharolobus islandicus REY15A (Prokaryotes > Archaea > Thermoproteota > Saccharolobus)
Projected from a reference pathway through KEGG orthologs, so not all of it need apply to this organism.

Further reactions
- L-Aspartate 4-semialdehyde <=> (2S,4S)-4-Hydroxy-2,3,4,5-tetrahydrodipicolinate. L-Aspartate 4-semialdehyde + Pyruvate <=> (2S,4S)-4-Hydroxy-2,3,4,5-tetrahydrodipicolinate + H2O (R10147, EC 4.3.3.7). Catalysed by 4-hydroxy-tetrahydrodipicolinate synthase: SiRe_0083, SiRe_2175, SiRe_2207.
- 3-Methyl-2-oxobutanoic acid <=> 2-Dehydropantoate. 5,10-Methylenetetrahydrofolate + 3-Methyl-2-oxobutanoic acid + H2O <=> Tetrahydrofolate + 2-Dehydropantoate (R01226, EC 2.1.2.11). Catalysed by 3-methyl-2-oxobutanoate hydroxymethyltransferase: SiRe_0191.
- L-Arogenate <=> L-Phenylalanine. L-Arogenate <=> L-Phenylalanine + H2O + CO2 (R00691, EC 4.2.1.51). Catalysed by prephenate dehydratase: SiRe_1750.
- O-Acetyl-L-serine + Hydrogen sulfide <=> L-Cysteine. O-Acetyl-L-serine + Hydrogen sulfide <=> L-Cysteine + Acetate (R00897, EC 2.5.1.47). Catalysed by cysteine synthase: SiRe_1641.
- Acetyl-CoA <=> Malonyl-CoA. ATP + Acetyl-CoA + HCO3- <=> ADP + Orthophosphate + Malonyl-CoA (R00742, EC 6.4.1.2). Catalysed by acetyl-CoA/propionyl-CoA carboxylase: SiRe_0254; acetyl-CoA/propionyl-CoA carboxylase: SiRe_0252; biotin carboxyl carrier protein: SiRe_0253.
- Acetate <=> Acetyl-CoA. ATP + Acetate + CoA <=> AMP + Diphosphate + Acetyl-CoA (R00235, EC 6.2.1.1). Catalysed by acetyl-CoA synthetase: SiRe_0033, SiRe_0686, SiRe_0711, SiRe_0724, SiRe_0739, SiRe_2338.
- Propanoyl-CoA + Acetyl-CoA <=> 2-Methylacetoacetyl-CoA. Propanoyl-CoA + Acetyl-CoA <=> CoA + 2-Methylacetoacetyl-CoA (R00927, EC 2.3.1.16). Catalysed by acetyl-CoA acyltransferase: SiRe_0292.
- Malonyl-CoA <=> Dodecanoyl-[acyl-carrier protein]. Malonyl-CoA + Acetyl-CoA <=> Dodecanoyl-[acyl-carrier protein] (R11671). Catalysed by 3-oxoacyl-[acyl-carrier protein] reductase: SiRe_0085, SiRe_0099, SiRe_0295, SiRe_1112, SiRe_2133.
- L-Aspartate <=> Oxaloacetate. L-Aspartate + 2-Oxoglutarate <=> Oxaloacetate + L-Glutamate (R00355, EC 2.6.1.1). Catalysed by aspartate aminotransferase: SiRe_1188.
- Glycerone phosphate <=> sn-Glycerol 1-phosphate. sn-Glycerol 1-phosphate + NAD+ <=> Glycerone phosphate + NADH + H+ (R05679, EC 1.1.1.261). Catalysed by glycerol-1-phosphate dehydrogenase [NAD(P)+]: SiRe_1249.
- sn-Glycerol 1-phosphate <=> 3-(O-Geranylgeranyl)-sn-glycerol 1-phosphate. Geranylgeranyl diphosphate + sn-Glycerol 1-phosphate <=> Diphosphate + 3-(O-Geranylgeranyl)-sn-glycerol 1-phosphate (R04158, EC 2.5.1.41). Catalysed by phosphoglycerol geranylgeranyltransferase: SiRe_1736.
- 3-(O-Geranylgeranyl)-sn-glycerol 1-phosphate <=> 2,3-Bis-(O-geranylgeranyl)-sn-glycerol 1-phosphate. Geranylgeranyl diphosphate + 3-(O-Geranylgeranyl)-sn-glycerol 1-phosphate <=> Diphosphate + 2,3-Bis-(O-geranylgeranyl)-sn-glycerol 1-phosphate (R04520, EC 2.5.1.42). Catalysed by geranylgeranylglycerol-phosphate geranylgeranyltransferase: SiRe_1424.
- 2,3-Bis-(O-geranylgeranyl)-sn-glycerol 1-phosphate <=> CDP-2,3-bis-(O-geranylgeranyl)-sn-glycerol. CTP + 2,3-Bis-(O-geranylgeranyl)-sn-glycerol 1-phosphate <=> Diphosphate + CDP-2,3-bis-(O-geranylgeranyl)-sn-glycerol (R08966, EC 2.7.7.67). Catalysed by CDP-2,3-bis-(O-geranylgeranyl)-sn-glycerol synthase: SiRe_1225.
- 2,3-Bis-(O-geranylgeranyl)-sn-glycerol 1-phosphate <=> 2,3-Bis-(O-phytanyl)-sn-glycerol 1-phosphate. 2,3-Bis-(O-phytanyl)-sn-glycerol 1-phosphate + 8 NAD+ <=> 2,3-Bis-(O-geranylgeranyl)-sn-glycerol 1-phosphate + 8 NADH + 8 H+ (R10325, EC 1.3.1.101). Catalysed by digeranylgeranylglycerophospholipid reductase: SiRe_0151.
- 2,3-Bis-(O-geranylgeranyl)-sn-glycerol 1-phosphate <=> 2,3-Bis-(O-phytanyl)-sn-glycerol 1-phosphate. 2,3-Bis-(O-phytanyl)-sn-glycerol 1-phosphate + 8 NADP+ <=> 2,3-Bis-(O-geranylgeranyl)-sn-glycerol 1-phosphate + 8 NADPH + 8 H+ (R10326, EC 1.3.1.101). Catalysed by digeranylgeranylglycerophospholipid reductase: SiRe_0151.
- 2,3-Bis-(O-geranylgeranyl)-sn-glycerol 1-phosphate <=> 2,3-Bis-(O-phytanyl)-sn-glycerol 1-phosphate. 2,3-Bis-(O-phytanyl)-sn-glycerol 1-phosphate + Acceptor <=> 2,3-Bis-(O-geranylgeranyl)-sn-glycerol 1-phosphate + Reduced acceptor (R10331, EC 1.3.7.11). Catalysed by digeranylgeranylglycerophospholipid reductase: SiRe_0151.
- Glycerone phosphate <=> sn-Glycerol 1-phosphate. sn-Glycerol 1-phosphate + NADP+ <=> Glycerone phosphate + NADPH + H+ (R05680, EC 1.1.1.261). Catalysed by glycerol-1-phosphate dehydrogenase [NAD(P)+]: SiRe_1249.
- Pyruvate <=> Phosphoenolpyruvate. ATP + Pyruvate + H2O <=> AMP + Phosphoenolpyruvate + Orthophosphate (R00199, EC 2.7.9.2). Catalysed by pyruvate, water dikinase: SiRe_1199.
- Pyruvate <=> Phosphoenolpyruvate. ATP + Pyruvate <=> ADP + Phosphoenolpyruvate (R00200, EC 2.7.1.40). Catalysed by pyruvate kinase: SiRe_1105.
- Pyruvate <=> Acetyl-CoA. Pyruvate + CoA + NAD+ <=> Acetyl-CoA + CO2 + NADH + H+ (R00209, EC 1.2.1.104). Catalysed by dihydrolipoyl dehydrogenase: SiRe_0979, SiRe_2640.
- Pyruvate <=> Acetyl-CoA. 2 Reduced ferredoxin + Acetyl-CoA + CO2 + 2 H+ <=> 2 Oxidized ferredoxin + Pyruvate + CoA (R01196, EC 1.2.7.1, 1.2.7.11). Catalysed by pyruvate ferredoxin oxidoreductase alpha subunit: SiRe_0339, SiRe_2380; pyruvate ferredoxin oxidoreductase beta subunit: SiRe_0338, SiRe_0363, SiRe_2379; pyruvate ferredoxin oxidoreductase delta subunit: SiRe_0340, SiRe_0365, SiRe_2381; pyruvate ferredoxin oxidoreductase gamma subunit: SiRe_0366, SiRe_2382; 2-oxoglutarate/2-oxoacid ferredoxin oxidoreductase subunit alpha: SiRe_2456; 2-oxoglutarate/2-oxoacid ferredoxin oxidoreductase subunit beta: SiRe_2457.
- Oxaloacetate <=> Phosphoenolpyruvate. GTP + Oxaloacetate <=> GDP + Phosphoenolpyruvate + CO2 (R00431, EC 4.1.1.32). Catalysed by phosphoenolpyruvate carboxykinase (GTP): SiRe_0398.
- Oxaloacetate <=> Phosphoenolpyruvate. ITP + Oxaloacetate <=> IDP + Phosphoenolpyruvate + CO2 (R00726, EC 4.1.1.32). Catalysed by phosphoenolpyruvate carboxykinase (GTP): SiRe_0398.
- 4-Coumarate <=> 4-Hydroxystyrene. 4-Coumarate <=> 4-Hydroxystyrene + CO2 (R02952, EC 4.1.1.102). Catalysed by flavin prenyltransferase: SiRe_1565.
- L-Tyrosine <=> 3-(4-Hydroxyphenyl)pyruvate. L-Tyrosine + 2-Oxoglutarate <=> 3-(4-Hydroxyphenyl)pyruvate + L-Glutamate (R00734, EC 2.6.1.1, 2.6.1.9). Catalysed by aspartate aminotransferase: SiRe_1188; histidinol-phosphate aminotransferase: SiRe_1415, SiRe_1553.
- Geranylgeranyl diphosphate <=> all-trans-Hexaprenyl diphosphate. Geranylgeranyl diphosphate + 2 Isopentenyl diphosphate <=> all-trans-Hexaprenyl diphosphate + 2 Diphosphate (R09246, EC 2.5.1.82). Catalysed by hexaprenyl diphosphate synthase: SiRe_0142.
- Menaquinone <=> Menaquinol. Menaquinone + H+ + NADH <=> Menaquinol + NAD+ (R02964, EC 1.6.5.2). Catalysed by NAD(P)H dehydrogenase (quinone): SiRe_2094.
- Phylloquinol <=> Phylloquinone. Phylloquinone + NADH + H+ <=> Phylloquinol + NAD+ (R03816, EC 1.6.5.2). Catalysed by NAD(P)H dehydrogenase (quinone): SiRe_2094.
- 2-Oxoglutarate <=> Succinyl-CoA. 2 Reduced ferredoxin + Succinyl-CoA + CO2 + 2 H+ <=> 2 Oxidized ferredoxin + 2-Oxoglutarate + CoA (R01197, EC 1.2.7.11, 1.2.7.3). Catalysed by 2-oxoglutarate/2-oxoacid ferredoxin oxidoreductase subunit alpha: SiRe_2456; 2-oxoglutarate/2-oxoacid ferredoxin oxidoreductase subunit beta: SiRe_2457.
- 2-Oxoglutarate <=> Succinyl-CoA. 2-Oxoglutarate + CoA + NAD+ <=> Succinyl-CoA + CO2 + NADH + H+ (R08549, EC 1.2.1.105). Catalysed by dihydrolipoyl dehydrogenase: SiRe_0979, SiRe_2640.
- Heme <=> Heme O. Heme + H2O + trans,trans-Farnesyl diphosphate <=> Heme O + Diphosphate (R07411, EC 2.5.1.141). Catalysed by heme o synthase: SiRe_1357.
- 3-Phospho-D-glycerate <=> 3-Phospho-D-glyceroyl phosphate. ATP + 3-Phospho-D-glycerate <=> ADP + 3-Phospho-D-glyceroyl phosphate (R01512, EC 2.7.2.3). Catalysed by phosphoglycerate kinase: SiRe_1455.
- 3-Phospho-D-glycerate <=> 3-Phosphonooxypyruvate. 3-Phospho-D-glycerate + NAD+ <=> 3-Phosphonooxypyruvate + NADH + H+ (R01513, EC 1.1.1.95). Catalysed by D-3-phosphoglycerate dehydrogenase / 2-oxoglutarate reductase: SiRe_1179.
- L-Serine <=> Pyruvate. L-Serine <=> Pyruvate + Ammonia (R00220, EC 4.3.1.19). Catalysed by threonine dehydratase: SiRe_1749.
- 2-(2'-Methylthio)ethylmalic acid <=> 3-(2'-Methylthio)ethylmalic acid (R08620, EC 4.2.1.170). Catalysed by 3-isopropylmalate/(R)-2-methylmalate dehydratase large subunit: SiRe_0260.
- L-Homocysteine <=> L-Methionine. 5-Methyltetrahydropteroyltri-L-glutamate + L-Homocysteine <=> Tetrahydropteroyltri-L-glutamate + L-Methionine (R04405, EC 2.1.1.14). Catalysed by 5-methyltetrahydropteroyltriglutamate--homocysteine methyltransferase: SiRe_1592, SiRe_1593.
- D-Glycerate <=> 2-Phospho-D-glycerate. D-Glycerate + ATP <=> 2-Phospho-D-glycerate + ADP (R08572, EC 2.7.1.165). Catalysed by glycerate 2-kinase: SiRe_1347.
- 2-Phospho-D-glycerate <=> Phosphoenolpyruvate. 2-Phospho-D-glycerate <=> Phosphoenolpyruvate + H2O (R00658, EC 4.2.1.11). Catalysed by enolase 1/2/3: SiRe_1171.
- 2-Phospho-D-glycerate <=> 3-Phospho-D-glycerate (R01518, EC 5.4.2.11, 5.4.2.12). Catalysed by 2,3-bisphosphoglycerate-dependent phosphoglycerate mutase: SiRe_0052; 2,3-bisphosphoglycerate-independent phosphoglycerate mutase: SiRe_1583.
- Ammonia <=> L-Glutamine. L-Glutamine + H2O <=> L-Glutamate + Ammonia (R00256, EC 3.5.1.2, 6.3.5.5). Catalysed by carbamoyl-phosphate synthase large subunit: SiRe_1369; carbamoyl-phosphate synthase small subunit: SiRe_1370; phosphoribosylformylglycinamidine synthase subunit PurQ / glutaminase: SiRe_1380.
- L-Proline <=> (S)-1-Pyrroline-5-carboxylate. L-Proline + NAD+ <=> (S)-1-Pyrroline-5-carboxylate + NADH + H+ (R01248, EC 1.5.1.2). Catalysed by pyrroline-5-carboxylate reductase: SiRe_1510.
- L-Proline <=> (S)-1-Pyrroline-5-carboxylate. L-Proline + NADP+ <=> (S)-1-Pyrroline-5-carboxylate + NADPH + H+ (R01251, EC 1.5.1.2). Catalysed by pyrroline-5-carboxylate reductase: SiRe_1510.
- ATP + Glycerol <=> ADP + sn-Glycerol 3-phosphate (R00847, EC 2.7.1.30). Catalysed by glycerol kinase: SiRe_0511.
- ADP <=> ATP. ATP + H2O <=> ADP + Orthophosphate (R00086, EC 3.6.1.15). Catalysed by nucleoside-triphosphatase: SiRe_2683.
- ADP <=> ATP. ATP + NDP <=> ADP + Nucleoside triphosphate (R00331, EC 2.7.4.6). Catalysed by nucleoside-diphosphate kinase: SiRe_1765.
- S-Adenosylmethioninamine + Putrescine <=> Spermidine. S-Adenosylmethioninamine + Putrescine <=> 5'-Methylthioadenosine + Spermidine (R01920, EC 2.5.1.16). Catalysed by spermidine synthase: SiRe_1253.
- sn-Glycerol 3-phosphate <=> Glycerone phosphate. sn-Glycerol 3-phosphate + FAD <=> Glycerone phosphate + FADH2 (R00848, EC 1.1.5.3). Catalysed by glycerol-3-phosphate dehydrogenase: SiRe_0319; glycerol-3-phosphate dehydrogenase subunit C: SiRe_2562.
- 2-Polyprenyl-6-methoxy-1,4-benzoquinone <=> 2-Polyprenyl-3-methyl-6-methoxy-1,4-benzoquinone. 2-Polyprenyl-6-methoxy-1,4-benzoquinone + S-Adenosyl-L-methionine <=> 2-Polyprenyl-3-methyl-6-methoxy-1,4-benzoquinone + S-Adenosyl-L-homocysteine (R08774). Catalysed by demethylmenaquinone methyltransferase / 2-methoxy-6-polyprenyl-1,4-benzoquinol methylase: SiRe_0648.
- D-Fructose 1,6-bisphosphate <=> Glycerone phosphate + D-Glyceraldehyde 3-phosphate (R01068, EC 4.1.2.13). Catalysed by fructose 1,6-bisphosphate aldolase/phosphatase: SiRe_1711; fructose-bisphosphate aldolase, class I: SiRe_2016.
- D-Glyceraldehyde 3-phosphate <=> Glycerone phosphate (R01015, EC 5.3.1.1). Catalysed by triosephosphate isomerase (TIM): SiRe_2615.
- D-Glyceraldehyde 3-phosphate <=> 3-Phospho-D-glyceroyl phosphate. D-Glyceraldehyde 3-phosphate + Orthophosphate + NAD+ <=> 3-Phospho-D-glyceroyl phosphate + NADH + H+ (R01061, EC 1.2.1.59). Catalysed by glyceraldehyde-3-phosphate dehydrogenase (NAD(P)+) (phosphorylating): SiRe_1456.
- D-Glyceraldehyde 3-phosphate <=> 3-Phospho-D-glyceroyl phosphate. D-Glyceraldehyde 3-phosphate + Orthophosphate + NADP+ <=> 3-Phospho-D-glyceroyl phosphate + NADPH + H+ (R01063, EC 1.2.1.59). Catalysed by glyceraldehyde-3-phosphate dehydrogenase (NAD(P)+) (phosphorylating): SiRe_1456.
- D-Glyceraldehyde 3-phosphate + D-Fructose 6-phosphate <=> D-Erythrose 4-phosphate + D-Xylulose 5-phosphate. D-Fructose 6-phosphate + D-Glyceraldehyde 3-phosphate <=> D-Erythrose 4-phosphate + D-Xylulose 5-phosphate (R01067, EC 2.2.1.1). Catalysed by transketolase: SiRe_1696, SiRe_1698.
- D-Glyceraldehyde 3-phosphate + Sedoheptulose 7-phosphate <=> D-Xylulose 5-phosphate + D-Ribose 5-phosphate. Sedoheptulose 7-phosphate + D-Glyceraldehyde 3-phosphate <=> D-Ribose 5-phosphate + D-Xylulose 5-phosphate (R01641, EC 2.2.1.1). Catalysed by transketolase: SiRe_1696, SiRe_1698.
- D-Ribose 5-phosphate <=> 5-Phospho-alpha-D-ribose 1-diphosphate. ATP + D-Ribose 5-phosphate <=> AMP + 5-Phospho-alpha-D-ribose 1-diphosphate (R01049, EC 2.7.6.1). Catalysed by ribose-phosphate pyrophosphokinase: SiRe_1050.
- D-Ribose 5-phosphate <=> D-Ribulose 5-phosphate (R01056, EC 5.3.1.6). Catalysed by ribose 5-phosphate isomerase A: SiRe_1107.
- D-Fructose 6-phosphate <=> D-Fructose 1,6-bisphosphate. D-Fructose 1,6-bisphosphate + H2O <=> D-Fructose 6-phosphate + Orthophosphate (R00762, EC 3.1.3.11). Catalysed by fructose 1,6-bisphosphate aldolase/phosphatase: SiRe_1711.
- L-2-Aminoadipate <=> 2-Oxoadipate. L-2-Aminoadipate + 2-Oxoglutarate <=> 2-Oxoadipate + L-Glutamate (R01939, EC 2.6.1.39). Catalysed by 2-aminoadipate transaminase: SiRe_1893.
- 2-Oxoadipate <=> Glutaryl-CoA. 2-Oxoadipate + CoA + NAD+ <=> Glutaryl-CoA + CO2 + NADH + H+ (R01933, EC 1.2.1.-). Catalysed by dihydrolipoyl dehydrogenase: SiRe_0979, SiRe_2640.
- Indole <=> L-Tryptophan. L-Serine + Indole <=> L-Tryptophan + H2O (R00674, EC 4.2.1.20). Catalysed by tryptophan synthase alpha chain: SiRe_1194; tryptophan synthase beta chain: SiRe_0961, SiRe_1195.
- S-Adenosyl-L-methionine <=> S-Adenosylmethioninamine. S-Adenosyl-L-methionine + H+ <=> S-Adenosylmethioninamine + CO2 (R00178, EC 4.1.1.50). Catalysed by S-adenosylmethionine decarboxylase: SiRe_1421, SiRe_1463.
- L-Arginine <=> L-Citrulline. L-Arginine + H2O <=> L-Citrulline + Ammonia (R00552, EC 3.5.3.6). Catalysed by arginine deiminase: SiRe_0959.
- Agmatine <=> Putrescine. Agmatine + H2O <=> Putrescine + Urea (R01157, EC 3.5.3.11). Catalysed by agmatinase: SiRe_1558, SiRe_2355.
- Propanoyl-CoA <=> (S)-Methylmalonyl-CoA. ATP + Propanoyl-CoA + HCO3- <=> ADP + Orthophosphate + (S)-Methylmalonyl-CoA (R01859, EC 6.4.1.3). Catalysed by acetyl-CoA/propionyl-CoA carboxylase: SiRe_0254; acetyl-CoA/propionyl-CoA carboxylase: SiRe_0252; biotin carboxyl carrier protein: SiRe_0253.
- Prephenate <=> 3-(4-Hydroxyphenyl)pyruvate. Prephenate + NAD+ <=> 3-(4-Hydroxyphenyl)pyruvate + CO2 + NADH + H+ (R01728, EC 1.3.1.12). Catalysed by chorismate mutase / prephenate dehydrogenase: SiRe_1695.
- Isocitrate <=> Oxalosuccinate. Isocitrate + NADP+ <=> Oxalosuccinate + NADPH + H+ (R01899, EC 1.1.1.42). Catalysed by isocitrate dehydrogenase: SiRe_2695.
- Oxalosuccinate <=> 2-Oxoglutarate. Oxalosuccinate <=> 2-Oxoglutarate + CO2 (R00268, EC 1.1.1.42). Catalysed by isocitrate dehydrogenase: SiRe_2695.
- (S)-Malate <=> Fumarate. (S)-Malate <=> Fumarate + H2O (R01082, EC 4.2.1.2). Catalysed by fumarate hydratase, class II: SiRe_1020.
- D-Glucose 1-phosphate <=> alpha-D-Glucose 6-phosphate (R00959, EC 5.4.2.2). Catalysed by phosphomannomutase / phosphoglucomutase: SiRe_1800.
- alpha-D-Glucose 6-phosphate <=> beta-D-Glucose 6-phosphate (R02739, EC 5.3.1.9). Catalysed by glucose/mannose-6-phosphate isomerase: SiRe_0091.
- alpha-D-Glucose 6-phosphate <=> beta-D-Fructose 6-phosphate (R02740, EC 5.3.1.9). Catalysed by glucose/mannose-6-phosphate isomerase: SiRe_0091.
- alpha-D-Glucose 6-phosphate <=> D-Fructose 6-phosphate (R13199, EC 5.3.1.9). Catalysed by glucose/mannose-6-phosphate isomerase: SiRe_0091.
- D-Glucose 1-phosphate <=> D-Glucose 6-phosphate (R08639, EC 5.4.2.2). Catalysed by phosphomannomutase / phosphoglucomutase: SiRe_1800.
- D-Glucose <=> D-Glucono-1,5-lactone. D-Glucose + NADP+ <=> D-Glucono-1,5-lactone + NADPH + H+ (R07147, EC 1.1.1.359). Catalysed by aldose 1-dehydrogenase [NAD(P)+]: SiRe_2034, SiRe_2200, SiRe_2243.
- D-Glucose 6-phosphate <=> D-Fructose 6-phosphate (R00771, EC 5.3.1.9). Catalysed by glucose/mannose-6-phosphate isomerase: SiRe_0091.
- D-Glucose 6-phosphate <=> 1D-myo-Inositol 3-phosphate (R07324, EC 5.5.1.4). Catalysed by myo-inositol-1-phosphate synthase: SiRe_1197, SiRe_1666.
- 1D-myo-Inositol 3-phosphate <=> myo-Inositol. 1D-myo-Inositol 3-phosphate + H2O <=> myo-Inositol + Orthophosphate (R01187, EC 3.1.3.25). Catalysed by myo-inositol-1(or 4)-monophosphatase: SiRe_0209.
- Starch <=> D-Glucose 1-phosphate. Starch + Orthophosphate <=> Amylose + D-Glucose 1-phosphate (R02111, EC 2.4.1.1). Catalysed by glycogen phosphorylase: SiRe_0399.
- Starch <=> Maltose + Dextrin. Starch <=> Dextrin + Maltose (R02112, EC 3.2.1.1). Catalysed by alpha-amylase: SiRe_1098.
- Maltodextrin <=> Maltose. Maltodextrin + H2O <=> Maltose (R11262, EC 3.2.1.1). Catalysed by alpha-amylase: SiRe_1098.
- O-Succinyl-L-homoserine <=> Succinate + L-Cystathionine. O-Succinyl-L-homoserine + L-Cysteine <=> L-Cystathionine + Succinate (R03260, EC 2.5.1.48). Catalysed by cystathionine gamma-synthase: SiRe_0165.
- Succinate <=> Succinyl-CoA. ATP + Succinate + CoA <=> ADP + Orthophosphate + Succinyl-CoA (R00405, EC 6.2.1.5). Catalysed by succinyl-CoA synthetase alpha subunit: SiRe_0276; succinyl-CoA synthetase beta subunit: SiRe_0277.
- Succinate <=> Fumarate. Quinone + Succinate <=> Hydroquinone + Fumarate (R02164, EC 1.3.5.1). Catalysed by succinate dehydrogenase flavoprotein subunit: SiRe_0155; succinate dehydrogenase iron-sulfur subunit: SiRe_0156; succinate dehydrogenase cytochrome b subunit: SiRe_0157; succinate dehydrogenase subunit D: (SdhD), SiRe_0158.
- L-Threonine <=> 2-Oxobutanoate. L-Threonine <=> 2-Oxobutanoate + Ammonia (R00996, EC 4.3.1.19). Catalysed by threonine dehydratase: SiRe_1749.
- Penicillin <=> 6-Aminopenicillanate. Penicillin + H2O <=> Carboxylate + 6-Aminopenicillanate (R02170, EC 3.5.1.11). Catalysed by penicillin G amidase: SiRe_0922.
- Aminofructose 6-phosphate <=> Iminoerythrose 4-phosphate. Aminofructose 6-phosphate + D-Ribose 5-phosphate <=> Iminoerythrose 4-phosphate + Sedoheptulose 7-phosphate (R06590, EC 2.2.1.1). Catalysed by transketolase: SiRe_1696, SiRe_1698.
- AMP <=> ADP. ATP + AMP <=> 2 ADP (R00127, EC 2.7.4.3). Catalysed by adenylate kinase: SiRe_1312; adenylate kinase: SiRe_1540.
- L-Asparagine <=> L-Aspartate. L-Asparagine + H2O <=> L-Aspartate + Ammonia (R00485, EC 3.5.1.1). Catalysed by L-asparaginase / beta-aspartyl-peptidase: SiRe_0147.
- Sulfate <=> Adenylyl sulfate. ATP + Sulfate <=> Diphosphate + Adenylyl sulfate (R00529, EC 2.7.7.4). Catalysed by sulfate adenylyltransferase: SiRe_2309.
- Ethanol <=> Acetaldehyde. Ethanol + NAD+ <=> Acetaldehyde + NADH + H+ (R00754, EC 1.1.1.1). Catalysed by alcohol dehydrogenase: SiRe_0378; alcohol dehydrogenase, propanol-preferring: SiRe_0296, SiRe_0397.
- 5-Phosphoribosylamine <=> 5-Phospho-alpha-D-ribose 1-diphosphate. 5-Phosphoribosylamine + Diphosphate + L-Glutamate <=> L-Glutamine + 5-Phospho-alpha-D-ribose 1-diphosphate + H2O (R01072, EC 2.4.2.14). Catalysed by amidophosphoribosyltransferase: SiRe_1377, SiRe_1378.
- Butanoyl-CoA <=> Crotonoyl-CoA. Butanoyl-CoA + FAD <=> FADH2 + Crotonoyl-CoA (R01175, EC 1.3.8.7). Catalysed by acyl-CoA dehydrogenase: SiRe_2101.
- alpha-D-Glucose <=> beta-D-Glucose (R01602, EC 5.1.3.3). Catalysed by aldose 1-epimerase: SiRe_2370.
- Bilirubin beta-diglucuronide <=> D-Urobilinogen. Bilirubin beta-diglucuronide + 2 H2O + 3 Reduced acceptor <=> D-Urobilinogen + 2 D-Glucuronate + 3 Acceptor (R04979, EC 3.2.1.31). Catalysed by beta-glucuronidase: SiRe_2206.
- (R,R)-Butane-2,3-diol <=> (R)-Acetoin. (R,R)-Butane-2,3-diol + NAD+ <=> (R)-Acetoin + NADH + H+ (R02946, EC 1.1.1.4). Catalysed by (R,R)-butanediol dehydrogenase / meso-butanediol dehydrogenase / diacetyl reductase: SiRe_2483.
- (S)-3-Hydroxybutanoyl-CoA <=> Crotonoyl-CoA. (S)-3-Hydroxybutanoyl-CoA <=> Crotonoyl-CoA + H2O (R03026, EC 4.2.1.17). Catalysed by enoyl-CoA hydratase: SiRe_2581.
- (S)-2-Methylbutanoyl-CoA <=> 2-Methylbut-2-enoyl-CoA. (S)-2-Methylbutanoyl-CoA + Acceptor <=> 2-Methylbut-2-enoyl-CoA + Reduced acceptor (R03172, EC 1.3.8.7). Catalysed by acyl-CoA dehydrogenase: SiRe_2101.
- 5-Phosphoribosylamine <=> 5'-Phosphoribosylglycinamide. ATP + 5-Phosphoribosylamine + Glycine <=> ADP + Orthophosphate + 5'-Phosphoribosylglycinamide (R04144, EC 6.3.4.13). Catalysed by phosphoribosylamine---glycine ligase: SiRe_1376.
- 5'-Phosphoribosyl-N-formylglycinamide <=> 2-(Formamido)-N1-(5'-phosphoribosyl)acetamidine. ATP + 5'-Phosphoribosyl-N-formylglycinamide + L-Glutamine + H2O <=> ADP + Orthophosphate + 2-(Formamido)-N1-(5'-phosphoribosyl)acetamidine + L-Glutamate (R04463, EC 6.3.5.3). Catalysed by phosphoribosylformylglycinamidine synthase subunit PurS: SiRe_1381; phosphoribosylformylglycinamidine synthase subunit PurQ / glutaminase: SiRe_1380; phosphoribosylformylglycinamidine synthase subunit PurL: SiRe_1379.
- 2-(Formamido)-N1-(5'-phosphoribosyl)acetamidine <=> Aminoimidazole ribotide. ATP + 2-(Formamido)-N1-(5'-phosphoribosyl)acetamidine <=> ADP + Orthophosphate + Aminoimidazole ribotide (R04208, EC 6.3.3.1). Catalysed by phosphoribosylformylglycinamidine cyclo-ligase: SiRe_1375.
- Aminoimidazole ribotide <=> 5-Carboxyamino-1-(5-phospho-D-ribosyl)imidazole. ATP + Aminoimidazole ribotide + HCO3- <=> ADP + Orthophosphate + 5-Carboxyamino-1-(5-phospho-D-ribosyl)imidazole (R07404, EC 6.3.4.18). Catalysed by 5-(carboxyamino)imidazole ribonucleotide synthase: SiRe_1027.
- 5-Carboxyamino-1-(5-phospho-D-ribosyl)imidazole <=> 1-(5-Phospho-D-ribosyl)-5-amino-4-imidazolecarboxylate (R07405, EC 5.4.99.18). Catalysed by 5-(carboxyamino)imidazole ribonucleotide mutase: SiRe_1028.
- 1-(5-Phospho-D-ribosyl)-5-amino-4-imidazolecarboxylate <=> 1-(5'-Phosphoribosyl)-5-amino-4-(N-succinocarboxamide)-imidazole. ATP + 1-(5-Phospho-D-ribosyl)-5-amino-4-imidazolecarboxylate + L-Aspartate <=> ADP + Orthophosphate + 1-(5'-Phosphoribosyl)-5-amino-4-(N-succinocarboxamide)-imidazole (R04591, EC 6.3.2.6). Catalysed by phosphoribosylaminoimidazole-succinocarboxamide synthase: SiRe_1382.
- 1-(5'-Phosphoribosyl)-5-amino-4-(N-succinocarboxamide)-imidazole <=> 1-(5'-Phosphoribosyl)-5-amino-4-imidazolecarboxamide. 1-(5'-Phosphoribosyl)-5-amino-4-(N-succinocarboxamide)-imidazole <=> Fumarate + 1-(5'-Phosphoribosyl)-5-amino-4-imidazolecarboxamide (R04559, EC 4.3.2.2). Catalysed by adenylosuccinate lyase: SiRe_1755.
- 1-(5'-Phosphoribosyl)-5-amino-4-imidazolecarboxamide <=> 1-(5'-Phosphoribosyl)-5-formamido-4-imidazolecarboxamide. Formate + ATP + 1-(5'-Phosphoribosyl)-5-amino-4-imidazolecarboxamide <=> ADP + Orthophosphate + 1-(5'-Phosphoribosyl)-5-formamido-4-imidazolecarboxamide (R06975, EC 6.3.4.23). Catalysed by 5-formaminoimidazole-4-carboxamide-1-(beta)-D-ribofuranosyl 5'-monophosphate synthetase: SiRe_1754, SiRe_1756.
- 5'-Phosphoribosylglycinamide <=> 5'-Phosphoribosyl-N-formylglycinamide. Formate + ATP + 5'-Phosphoribosylglycinamide <=> ADP + Orthophosphate + 5'-Phosphoribosyl-N-formylglycinamide (R06974, EC 6.3.1.21). Catalysed by phosphoribosylglycinamide formyltransferase 2: SiRe_1968.
- (2S,3S)-3-Hydroxy-2-methylbutanoyl-CoA <=> 2-Methylbut-2-enoyl-CoA. (2S,3S)-3-Hydroxy-2-methylbutanoyl-CoA <=> 2-Methylbut-2-enoyl-CoA + H2O (R04204, EC 4.2.1.17). Catalysed by enoyl-CoA hydratase: SiRe_2581.
- 2-Octaprenyl-6-methoxy-1,4-benzoquinone <=> 2-Octaprenyl-3-methyl-6-methoxy-1,4-benzoquinone. 2-Octaprenyl-6-methoxy-1,4-benzoquinone + S-Adenosyl-L-methionine <=> 2-Octaprenyl-3-methyl-6-methoxy-1,4-benzoquinone + S-Adenosyl-L-homocysteine (R04990). Catalysed by demethylmenaquinone methyltransferase / 2-methoxy-6-polyprenyl-1,4-benzoquinol methylase: SiRe_0648.
- meso-2,3-Butanediol <=> (S)-Acetoin. meso-2,3-Butanediol + NAD+ <=> (S)-Acetoin + NADH + H+ (R10504, EC 1.1.1.-). Catalysed by (R,R)-butanediol dehydrogenase / meso-butanediol dehydrogenase / diacetyl reductase: SiRe_2483.
- Sucrose <=> D-Fructose. Sucrose + H2O <=> D-Fructose + D-Glucose (R00801, EC 3.2.1.20). Catalysed by alpha-glucosidase: SiRe_2192.
- Links UDP-glucose and UDP-6-sulfoquinovose. UDP-glucose + Sulfite <=> UDP-6-sulfoquinovose + H2O (R05775, EC 3.13.1.1). Catalysed by UDP-sulfoquinovose synthase: SiRe_2623.
- Enzyme N6-(dihydrolipoyl)lysine + NAD+ <=> Enzyme N6-(lipoyl)lysine + NADH + H+ (R07618, EC 1.8.1.4). Catalysed by dihydrolipoyl dehydrogenase: SiRe_0979, SiRe_2640.

Other genes on the map
- SiRe_1854: acetylglutamate kinase [K05828; EC 2.7.2.17, 2.7.2.19]
- SiRe_1855: N-acetyl-gamma-glutamyl-phosphate reductase [K05829; EC 1.2.1.103, 1.2.1.106]
- SiRe_1850: acetylornithine and succinylornithine aminotransferase [K05830; EC 2.6.1.118, 2.6.1.124]

Modules complete in this genome
- Tryptophan biosynthesis, chorismate => tryptophan (M00023)
- C10-C20 isoprenoid biosynthesis, bacteria (M00364)
- C10-C20 isoprenoid biosynthesis, archaea (M00365)
- Glyoxylate cycle (M00012)
- Threonine biosynthesis, aspartate => homoserine => threonine (M00018)
- C5 isoprenoid biosynthesis, mevalonate pathway (M00095)
- Leucine biosynthesis, 2-oxoisovalerate => 2-oxoisocaproate (M00432)
- dTDP-L-Rha biosynthesis, Glc-1P => dTDP-L-Rha (M00793)
